A KEGG organism pathway
Organism: Variovorax sp. EBFNA2 (Prokaryotes > Bacteria > Betaproteobacteria > Variovorax)
Projected from a reference pathway through KEGG orthologs, so not all of it need apply to this organism.
Only part of this genome's gene assignments is listed here.

## Reaction sequence 1 (genes listed for only part of it)
1. L-Methionine => S-Adenosyl-L-methionine. Orthophosphate + Diphosphate + S-Adenosyl-L-methionine <=> ATP + L-Methionine + H2O (R00177, EC 2.5.1.6). Catalysed by S-adenosylmethionine synthetase: metK (RZE79_05190).
2. S-Adenosyl-L-methionine => S-Adenosyl-L-homocysteine. Reaction R04858.
3. S-Adenosyl-L-homocysteine => L-Homocysteine. S-Adenosyl-L-homocysteine + H2O <=> Adenosine + L-Homocysteine (R00192, EC 3.13.2.1). Catalysed by adenosylhomocysteinase: ahcY (RZE79_27040).
4. L-Serine + L-Homocysteine => L-Cystathionine. Reaction R01290.

## Further reactions
5,10-Methylenetetrahydrofolate <=> 5,10-Methenyltetrahydrofolate. 5,10-Methylenetetrahydrofolate + NADP+ <=> 5,10-Methenyltetrahydrofolate + NADPH (R01220, EC 1.5.1.5). Catalysed by methylenetetrahydrofolate dehydrogenase (NADP+) / methenyltetrahydrofolate cyclohydrolase: folD (RZE79_18725).
5,10-Methenyltetrahydrofolate <=> 10-Formyltetrahydrofolate. 5,10-Methenyltetrahydrofolate + H2O <=> 10-Formyltetrahydrofolate + H+ (R01655, EC 3.5.4.9). Catalysed by methylenetetrahydrofolate dehydrogenase (NADP+) / methenyltetrahydrofolate cyclohydrolase: folD.
Tetrahydrofolate <=> 5,10-Methylenetetrahydrofolate. [Protein]-S8-aminomethyldihydrolipoyllysine + Tetrahydrofolate <=> Dihydrolipoylprotein + 5,10-Methylenetetrahydrofolate + Ammonia (R04125, EC 2.1.2.10). Catalysed by glycine cleavage system T protein (aminomethyltransferase): gcvT (RZE79_11985).
5,10-Methylenetetrahydrofolate => 5-Methyltetrahydrofolate. 5-Methyltetrahydrofolate + NAD+ <=> 5,10-Methylenetetrahydrofolate + NADH + H+ (R07168, EC 1.5.1.54). Catalysed by methylenetetrahydrofolate reductase (NADH): metF (RZE79_27030).
5,10-Methenyltetrahydrofolate => Folinic acid. Folinic acid <=> 5,10-Methenyltetrahydrofolate + H2O (R02300, EC 2.1.2.10). Catalysed by glycine cleavage system T protein (aminomethyltransferase): gcvT.
5,10-Methenyltetrahydrofolate => Tetrahydrofolate. 5'-Phosphoribosylglycinamide + 5,10-Methenyltetrahydrofolate + H2O <=> 5'-Phosphoribosyl-N-formylglycinamide + Tetrahydrofolate (R04326, EC 2.1.2.2). Catalysed by phosphoribosylglycinamide formyltransferase 1: purN (RZE79_24580).
10-Formyltetrahydrofolate => Tetrahydrofolate. 10-Formyltetrahydrofolate + H2O <=> Formate + Tetrahydrofolate (R00944, EC 3.5.1.10). Catalysed by formyltetrahydrofolate deformylase: purU (RZE79_27560).
10-Formyltetrahydrofolate <=> Tetrahydrofolate. 10-Formyltetrahydrofolate + 5'-Phosphoribosylglycinamide <=> Tetrahydrofolate + 5'-Phosphoribosyl-N-formylglycinamide (R04325, EC 2.1.2.2). Catalysed by phosphoribosylglycinamide formyltransferase 1: purN.
10-Formyltetrahydrofolate <=> Tetrahydrofolate. 10-Formyltetrahydrofolate + 1-(5'-Phosphoribosyl)-5-amino-4-imidazolecarboxamide <=> Tetrahydrofolate + 1-(5'-Phosphoribosyl)-5-formamido-4-imidazolecarboxamide (R04560, EC 2.1.2.3). Catalysed by phosphoribosylaminoimidazolecarboxamide formyltransferase / IMP cyclohydrolase: purH (RZE79_26365).

## Other genes on the map
gcvP (RZE79_11975): glycine cleavage system P protein (glycine dehydrogenase) [K00281; EC 1.4.4.2]
lpdA (RZE79_18645): dihydrolipoyl dehydrogenase [K00382; EC 1.8.1.4]
lpdA (RZE79_18695): dihydrolipoyl dehydrogenase [K00382; EC 1.8.1.4]
gcvH (RZE79_11980): glycine cleavage system H protein [K02437]

This pathway is One carbon pool by folate - Variovorax sp. EBFNA2.
KEGG pathway vae00670
Class: Metabolism > Metabolism of cofactors and vitamins

## Modules complete in this genome
Glycine cleavage system (M00621)
